A KEGG organism pathway
Organism: Bacillus cereus AH820 (Prokaryotes > Bacteria > Bacilli > Bacillus)
Derived from the reference map by orthology, which does not show that the pathway is active here.

Genes
* BCAH820_0068: tRNA-Met [K14230]
* BCAH820_0282: tRNA-Met [K14230]
* BCAH820_0529: tRNA-Met [K14230]
* BCAH820_0790: tRNA-Met [K14230]
* BCAH820_4296: tRNA-Met [K14230]
* BCAH820_4991: tRNA-Met [K14230]
* BCAH820_4993: tRNA-Met [K14230]
* BCAH820_4994: tRNA-Met [K14230]
* dnaK (BCAH820_4336): chaperone protein DnaK [K04043]
* groL (BCAH820_0293): chaperonin GroL [K04077; EC 5.6.1.7]

The pathway described above: Integrated stress response (ISR) signaling pathway - Bacillus cereus AH820
KEGG pathway bcu04156
Class: Cellular Processes > Cell growth and death
